De Novo Triacylglycerol Biosynthesis TG(18:0/20:4(8Z,11Z,14Z,17Z)/18:0) (SMP0152480)

Organism: Bos taurus
Category: Metabolite Pathway / Metabolic
Propagated by homology from SMP0018767

Description
A triglyceride (TG, triacylglycerol, TAG, or triacylglyceride) is an ester derived from glycerol and three fatty acids. Triglycerides are the main constituents of body fat in humans and other animals, as well as vegetable fat. They are also present in the blood to enable the bidirectional transference of adipose fat and blood glucose from the liver, and are a major component of human skin oils. (Wikipedia) De novo biosynthesis of triglycerides is also known as the phosphatidic acid pathway, and it is mainly associated with the liver and adipose tissue. All membrane-localized enzymes are coloured dark green in the image. First, dihydroxyacetone phosphate (or glycerone phosphate) from glycolysis is used by the cytosolic enzyme glycerol-3-phosphate dehydrogenase [NAD(+)] to synthesize sn-glycerol 3-phosphate. Second, the mitochondrial outer membrane enzyme glycerol-3-phosphate acyltransferase esterifies an acyl-group to the sn-1 position of sn-glycerol 3-phosphate to form 1-acyl-sn-glycerol 3-phosphate (lysophosphatidic acid or LPA). The next three steps are localized to the endoplasmic reticulum membrane. The enzyme 1-acyl-sn-glycerol-3-phosphate acyltransferase converts LPA into phosphatidic acid (1,2-diacyl-sn-glycerol 3-phosphate) by esterifying an acyl-group to the sn-2 position of the glycerol backbone. Next, magnesium-dependent phosphatidate phosphatase catalyzes the conversion of phosphatidic acid into diacylglycerol. Last, the enzyme diacylglycerol O-acyltransferase synthesizes triacylglycerol from diacylglycerol and a fatty acyl-CoA.

Proteins
Glycerol-3-phosphate dehydrogenase [NAD(+)], cytoplasmic (GPD1, Q5EA88)

Metabolites
Coenzyme A; DG(18:0/20:4(8Z,11Z,14Z,17Z)/0:0); Dihydroxyacetone phosphate; Eicosatetraenoyl-CoA; Glycerol 3-phosphate; Hydrogen Ion; LysoPA(18:0/0:0); NAD; NADH; PA(18:0/20:4(8Z,11Z,14Z,17Z)); Phosphate; Stearoyl-CoA; TG(18:0/20:4(8Z,11Z,14Z,17Z)/18:0); Water

Reactions among these elements
1. Dihydroxyacetone phosphate + NADH => Glycerol 3-phosphate + NAD; enzyme: Glycerol-3-phosphate dehydrogenase [NAD(+)], cytoplasmic (GPD1)
2. Stearoyl-CoA + Glycerol 3-phosphate => Coenzyme A + LysoPA(18:0/0:0); enzyme: Glycerol-3-phosphate acyltransferase (GNPAT), glycerol-3-phosphate acyltransferase
3. LysoPA(18:0/0:0) + Eicosatetraenoyl-CoA => Coenzyme A + PA(18:0/20:4(8Z,11Z,14Z,17Z)); enzyme: 1-Acyl-sn-glycerol-3-phosphate acyltransferase (AGPAT1)
4. PA(18:0/20:4(8Z,11Z,14Z,17Z)) + Water => DG(18:0/20:4(8Z,11Z,14Z,17Z)/0:0) + Phosphate; enzyme: Phosphatidate phosphatase
5. DG(18:0/20:4(8Z,11Z,14Z,17Z)/0:0) + Stearoyl-CoA => TG(18:0/20:4(8Z,11Z,14Z,17Z)/18:0) + Coenzyme A; enzyme: Diacylglycerol O-acyltransferase

References
PMID 16305752, PMID 16276094, PMID 11860120, PMID 19393038, PMID 11827942, PMID 12077321